One subsystem of ecoli (jotech/gapseq), a genome-scale metabolic model of an organism or community that the file does not name: 3 reactions and 6 genes.

1. (S)-3-Hydroxybutanoyl-CoA:NADP+ oxidoreductase, EC 1.1.1.157
   H+ + NADPH + Acetoacetyl-CoA -> NADP + (S)-3-Hydroxybutyryl-CoA  (cytosol)
   Genes: NP_415913.1

2. (S)-3-Hydroxybutanoyl-CoA:NADP+ oxidoreductase, EC 1.1.1.36
   2 H+ + NADPH + Acetoacetyl-CoA -> NADP + 3-Hydroxybutanoyl-CoA  (cytosol)
   Genes: NP_415611.1 or NP_415913.1 or NP_416843.1 or NP_417378.1 or NP_418288.1 or NP_418670.1

3. (S)-3-hydroxyacyl-CoA:NAD+ oxidoreductase, EC 1.1.1.35
   H+ + NADH + 3-Oxoadipyl-CoA -> NAD + (3S)-3-Hydroxyadipyl-CoA  (cytosol)
   Genes: NP_415913.1 or NP_416843.1 or NP_418288.1

Subsystem: PYR-TO-BUT-NADPH